A KEGG organism pathway
Organism: Pseudarthrobacter sulfonivorans (Prokaryotes > Bacteria > Actinomycetota > Pseudarthrobacter) (part 2 of 3)
Derived from the reference map by orthology, which does not show that the pathway is active here.

Reaction sequence 17 (genes listed for only part of it):
(2) L-Glutamine <=> Carbamoyl phosphate. 2 ATP + L-Glutamine + HCO3- + H2O <=> 2 ADP + Orthophosphate + L-Glutamate + Carbamoyl phosphate (R00575, EC 6.3.5.5). Catalysed by carbamoyl-phosphate synthase large subunit: carB (AU252_21020); carbamoyl-phosphate synthase small subunit: AU252_21015.
(3) Carbamoyl phosphate <=> L-Citrulline. Carbamoyl phosphate + L-Ornithine <=> Orthophosphate + L-Citrulline (R01398, EC 2.1.3.3). Catalysed by ornithine carbamoyltransferase: AU252_02885.
(4) L-Citrulline <=> N-(L-Arginino)succinate. ATP + L-Citrulline + L-Aspartate <=> AMP + Diphosphate + N-(L-Arginino)succinate (R01954, EC 6.3.4.5). Catalysed by argininosuccinate synthase: AU252_02875.
(5) N-(L-Arginino)succinate <=> L-Arginine. N-(L-Arginino)succinate <=> Fumarate + L-Arginine (R01086, EC 4.3.2.1). Catalysed by argininosuccinate lyase: AU252_02870, AU252_13350.
(6) L-Arginine <=> CO2 + Ammonia. Reaction R13308. No gene is listed for this step.

Reaction sequence 18:
(1) Chorismate <=> Prephenate (R01715, EC 5.4.99.5). Catalysed by chorismate mutase: AU252_18155.
(2) Prephenate <=> Phenylpyruvate. Prephenate <=> Phenylpyruvate + H2O + CO2 (R01373, EC 4.2.1.51). Catalysed by prephenate dehydratase: AU252_09030, AU252_11905.
(3) Phenylpyruvate <=> L-Phenylalanine. L-Phenylalanine + 2-Oxoglutarate <=> Phenylpyruvate + L-Glutamate (R00694, EC 2.6.1.1, 2.6.1.9). Catalysed by aspartate aminotransferase: AU252_03265, AU252_16745; histidinol-phosphate aminotransferase: AU252_03045, AU252_05230, AU252_10875; aspartate aminotransferase: AU252_20480.

Reaction sequence 19:
(1) Dimethylallyl diphosphate + Isopentenyl diphosphate <=> Geranyl diphosphate. Dimethylallyl diphosphate + Isopentenyl diphosphate <=> Diphosphate + Geranyl diphosphate (R01658, EC 2.5.1.1). Catalysed by geranylgeranyl diphosphate synthase, type I: AU252_02575; geranylgeranyl diphosphate synthase, type II: AU252_07270.
(2) Geranyl diphosphate + Isopentenyl diphosphate <=> trans,trans-Farnesyl diphosphate. Geranyl diphosphate + Isopentenyl diphosphate <=> Diphosphate + trans,trans-Farnesyl diphosphate (R02003, EC 2.5.1.10). Catalysed by geranylgeranyl diphosphate synthase, type I: AU252_02575; geranylgeranyl diphosphate synthase, type II: AU252_07270.
(3) trans,trans-Farnesyl diphosphate + Isopentenyl diphosphate <=> Geranylgeranyl diphosphate. trans,trans-Farnesyl diphosphate + Isopentenyl diphosphate <=> Diphosphate + Geranylgeranyl diphosphate (R02061, EC 2.5.1.29). Catalysed by geranylgeranyl diphosphate synthase, type I: AU252_02575; geranylgeranyl diphosphate synthase, type II: AU252_07270.

Further reactions:
  OPC8-CoA <=> trans-2-Enoyl-OPC8-CoA. OPC8-CoA + FAD <=> trans-2-Enoyl-OPC8-CoA + FADH2 (R07888, EC 1.3.3.6). Catalysed by acyl-CoA oxidase: AU252_21750.
  3-Oxo-OPC8-CoA <=> OPC6-CoA. OPC6-CoA + Acetyl-CoA <=> CoA + 3-Oxo-OPC8-CoA (R07891, EC 2.3.1.16). Catalysed by acetyl-CoA acyltransferase: AU252_00950, AU252_02125.
  OPC6-CoA <=> trans-2-Enoyl-OPC6-CoA. OPC6-CoA + FAD <=> trans-2-Enoyl-OPC6-CoA + FADH2 (R07892, EC 1.3.3.6). Catalysed by acyl-CoA oxidase: AU252_21750.
  3-Oxo-OPC6-CoA <=> OPC4-CoA. OPC4-CoA + Acetyl-CoA <=> CoA + 3-Oxo-OPC6-CoA (R07895, EC 2.3.1.16). Catalysed by acetyl-CoA acyltransferase: AU252_00950, AU252_02125.
  OPC4-CoA <=> trans-2-Enoyl-OPC4-CoA. OPC4-CoA + FAD <=> trans-2-Enoyl-OPC4-CoA + FADH2 (R07896, EC 1.3.3.6). Catalysed by acyl-CoA oxidase: AU252_21750.
  3-Oxo-OPC4-CoA <=> (+)-7-Isojasmonic acid CoA. (+)-7-Isojasmonic acid CoA + Acetyl-CoA <=> CoA + 3-Oxo-OPC4-CoA (R07899, EC 2.3.1.16). Catalysed by acetyl-CoA acyltransferase: AU252_00950, AU252_02125.
  Acetyl-CoA <=> Acetoacetyl-CoA. 2 Acetyl-CoA <=> CoA + Acetoacetyl-CoA (R00238, EC 2.3.1.16, 2.3.1.9). Catalysed by acetyl-CoA C-acetyltransferase: AU252_00710, AU252_00785, AU252_01510, AU252_01610, AU252_07735, AU252_11785, AU252_16800, AU252_21740, AU252_21890; acetyl-CoA acyltransferase: AU252_00950, AU252_02125.
  GTP <=> 2,5-Diamino-6-(5-phospho-D-ribosylamino)pyrimidin-4(3H)-one. GTP + 4 H2O <=> Formate + 2,5-Diamino-6-(5-phospho-D-ribosylamino)pyrimidin-4(3H)-one + 2 Orthophosphate (R00425, EC 3.5.4.25). Catalysed by GTP cyclohydrolase II: AU252_01985, AU252_20625.
  2,5-Diamino-6-(5-phospho-D-ribosylamino)pyrimidin-4(3H)-one <=> 5-Amino-6-(5'-phosphoribosylamino)uracil. 2,5-Diamino-6-(5-phospho-D-ribosylamino)pyrimidin-4(3H)-one + H2O <=> 5-Amino-6-(5'-phosphoribosylamino)uracil + Ammonia (R03459, EC 3.5.4.26). Catalysed by diaminohydroxyphosphoribosylaminopyrimidine deaminase / 5-amino-6-(5-phosphoribosylamino)uracil reductase: AU252_02000.
  5-Amino-6-(5'-phosphoribosylamino)uracil <=> 5-Amino-6-(5'-phospho-D-ribitylamino)uracil. 5-Amino-6-(5'-phospho-D-ribitylamino)uracil + NADP+ <=> 5-Amino-6-(5'-phosphoribosylamino)uracil + NADPH + H+ (R03458, EC 1.1.1.193). Catalysed by diaminohydroxyphosphoribosylaminopyrimidine deaminase / 5-amino-6-(5-phosphoribosylamino)uracil reductase: AU252_02000.
  5-Amino-6-(1-D-ribitylamino)uracil + L-3,4-Dihydroxybutan-2-one 4-phosphate <=> 6,7-Dimethyl-8-(D-ribityl)lumazine. 5-Amino-6-(1-D-ribitylamino)uracil + L-3,4-Dihydroxybutan-2-one 4-phosphate <=> 6,7-Dimethyl-8-(D-ribityl)lumazine + 2 H2O + Orthophosphate (R04457, EC 2.5.1.78). Catalysed by 6,7-dimethyl-8-ribityllumazine synthase: AU252_01980.
  6,7-Dimethyl-8-(D-ribityl)lumazine <=> Riboflavin. 2 6,7-Dimethyl-8-(D-ribityl)lumazine <=> Riboflavin + 5-Amino-6-(1-D-ribitylamino)uracil (R00066, EC 2.5.1.9). Catalysed by riboflavin synthase: AU252_01995.
  Riboflavin <=> FMN. ATP + Riboflavin <=> ADP + FMN (R00549, EC 2.7.1.26). Catalysed by riboflavin kinase / FMN adenylyltransferase: AU252_03245.
  FMN <=> FAD. ATP + FMN <=> Diphosphate + FAD (R00161, EC 2.7.7.2). Catalysed by riboflavin kinase / FMN adenylyltransferase: AU252_03245.
  2-Methoxy-6-all-trans-polyprenyl-1,4-benzoquinol <=> 5-Methoxy-2-methyl-3-(all-trans-polyprenyl)benzene-1,4-diol. S-Adenosyl-L-methionine + 2-Methoxy-6-all-trans-polyprenyl-1,4-benzoquinol <=> S-Adenosyl-L-homocysteine + 5-Methoxy-2-methyl-3-(all-trans-polyprenyl)benzene-1,4-diol (R09737, EC 2.1.1.201). Catalysed by demethylmenaquinone methyltransferase / 2-methoxy-6-polyprenyl-1,4-benzoquinol methylase: AU252_15985.
  D-Fructose 6-phosphate <=> D-Mannose 6-phosphate. D-Mannose 6-phosphate <=> D-Fructose 6-phosphate (R00772, EC 5.3.1.8). Catalysed by mannose-6-phosphate isomerase: AU252_04195.
  D-Mannose 6-phosphate <=> D-Mannose 1-phosphate (R01818, EC 5.4.2.8). Catalysed by phosphomannomutase: AU252_03935, manB (AU252_06775).
  D-Mannose 1-phosphate <=> GDP-mannose. GTP + D-Mannose 1-phosphate <=> Diphosphate + GDP-mannose (R00885, EC 2.7.7.13). Catalysed by mannose-1-phosphate guanylyltransferase: AU252_04460.
  L-Galactose <=> L-Galactono-1,4-lactone. L-Galactose + NAD+ <=> L-Galactono-1,4-lactone + NADH + H+ (R07675, EC 1.1.1.122). Catalysed by D-threo-aldose 1-dehydrogenase: AU252_00180.
  Anthranilate <=> Anthraniloyl-CoA. ATP + Anthranilate + CoA <=> AMP + Diphosphate + Anthraniloyl-CoA (R00982, EC 6.2.1.32). Catalysed by 2-aminobenzoate-CoA ligase: AU252_00120.
  Anthraniloyl-CoA <=> 2-Methylquinolin-4-ol. Anthraniloyl-CoA + 2 Malonyl-CoA <=> 2-Methylquinolin-4-ol + 3 CO2 + 3 CoA (R12049, EC 2.3.1.-). Catalysed by acyl carrier protein: AU252_19465.
  Indoleglycerol phosphate <=> Indole. Indoleglycerol phosphate <=> Indole + D-Glyceraldehyde 3-phosphate (R02340, EC 4.2.1.20). Catalysed by tryptophan synthase alpha chain: AU252_01925.
  L-Methionine <=> S-Adenosyl-L-methionine. Orthophosphate + Diphosphate + S-Adenosyl-L-methionine <=> ATP + L-Methionine + H2O (R00177, EC 2.5.1.6). Catalysed by S-adenosylmethionine synthetase: AU252_21050.
  Chorismate <=> Anthranilate. Chorismate + Ammonia <=> Anthranilate + Pyruvate + H2O (R00985, EC 4.1.3.27). Catalysed by anthranilate synthase component I: AU252_01950.
  Chorismate <=> Anthranilate. Chorismate + L-Glutamine <=> Anthranilate + Pyruvate + L-Glutamate (R00986, EC 4.1.3.27). Catalysed by anthranilate synthase component I: AU252_01950.
  Anthranilate <=> N-(5-Phospho-D-ribosyl)anthranilate. N-(5-Phospho-D-ribosyl)anthranilate + Diphosphate <=> Anthranilate + 5-Phospho-alpha-D-ribose 1-diphosphate (R01073, EC 2.4.2.18). Catalysed by anthranilate phosphoribosyltransferase: AU252_21420.
  N-(5-Phospho-D-ribosyl)anthranilate <=> 1-(2-Carboxyphenylamino)-1-deoxy-D-ribulose 5-phosphate (R03509, EC 5.3.1.24). Catalysed by phosphoribosylanthranilate isomerase: AU252_12125; phosphoribosyl isomerase A: AU252_03030.
  1-(2-Carboxyphenylamino)-1-deoxy-D-ribulose 5-phosphate <=> Indoleglycerol phosphate. 1-(2-Carboxyphenylamino)-1-deoxy-D-ribulose 5-phosphate <=> Indoleglycerol phosphate + CO2 + H2O (R03508, EC 4.1.1.48). Catalysed by indole-3-glycerol phosphate synthase: AU252_01935.
  Indoleglycerol phosphate <=> L-Tryptophan. L-Serine + Indoleglycerol phosphate <=> L-Tryptophan + D-Glyceraldehyde 3-phosphate + H2O (R02722, EC 4.2.1.20). Catalysed by tryptophan synthase alpha chain: AU252_01925.
  2-Hydroxy-7-methoxy-5-methyl-1-naphthoate <=> 2-Hydroxy-7-methoxy-5-methyl-1-naphthoyl-CoA. ATP + 2-Hydroxy-7-methoxy-5-methyl-1-naphthoate + CoA <=> AMP + Diphosphate + 2-Hydroxy-7-methoxy-5-methyl-1-naphthoyl-CoA (R10771, EC 6.2.1.43). Catalysed by 2-hydroxy-7-methoxy-5-methyl-1-naphthoate---CoA ligase: AU252_00410.
  L-Arogenate <=> L-Phenylalanine. L-Arogenate <=> L-Phenylalanine + H2O + CO2 (R00691, EC 4.2.1.51). Catalysed by prephenate dehydratase: AU252_09030, AU252_11905.
  3-Dehydroshikimate <=> 3,4-Dihydroxybenzoate. 3-Dehydroshikimate <=> 3,4-Dihydroxybenzoate + H2O (R01627, EC 4.2.1.118). Catalysed by 3-dehydroshikimate dehydratase: AU252_10735.
  Cadaverine => N-Hydroxycadaverine. Cadaverine + FADH2 + Oxygen <=> N-Hydroxycadaverine + FAD + H2O (R13598, EC 1.14.13.-). Catalysed by putrescine/cadaverine/1,3-diaminopropane N-hydroxylase: AU252_08390.
  trans,trans-Farnesyl diphosphate <=> di-trans,poly-cis-Undecaprenyl diphosphate. trans,trans-Farnesyl diphosphate + 8 Isopentenyl diphosphate <=> di-trans,poly-cis-Undecaprenyl diphosphate + 8 Diphosphate (R06447, EC 2.5.1.31). Catalysed by undecaprenyl diphosphate synthase: AU252_21345.
  Acyl-carrier protein + Malonyl-CoA <=> Malonyl-[acyl-carrier protein]. Malonyl-CoA + Acyl-carrier protein <=> CoA + Malonyl-[acyl-carrier protein] (R01626, EC 2.3.1.39). Catalysed by [acyl-carrier-protein] S-malonyltransferase: AU252_19475.
  Acetyl-CoA <=> Malonyl-CoA. ATP + Acetyl-CoA + HCO3- <=> ADP + Orthophosphate + Malonyl-CoA (R00742, EC 6.4.1.2). Catalysed by acetyl-CoA/propionyl-CoA/long-chain acyl-CoA carboxylase, biotin carboxylase, biotin carboxyl carrier protein: AU252_01380, AU252_03875, AU252_09860.
  Acetaldehyde <=> Acetate. Acetaldehyde + NAD+ + H2O <=> Acetate + NADH + H+ (R00710, EC 1.2.1.3). Catalysed by aldehyde dehydrogenase (NAD+): AU252_01465, AU252_01555, AU252_12555.
  Acetate <=> Acetyl-CoA. ATP + Acetate + CoA <=> AMP + Diphosphate + Acetyl-CoA (R00235, EC 6.2.1.1). Catalysed by acetyl-CoA synthetase: AU252_07515, AU252_07780, AU252_14440.
  Propanoyl-CoA + Acetyl-CoA <=> 2-Methylacetoacetyl-CoA. Propanoyl-CoA + Acetyl-CoA <=> CoA + 2-Methylacetoacetyl-CoA (R00927, EC 2.3.1.16). Catalysed by acetyl-CoA acyltransferase: AU252_00950, AU252_02125.
  cis-beta-D-Glucosyl-2-hydroxycinnamate <=> cis-2-Hydroxycinnamate. cis-beta-D-Glucosyl-2-hydroxycinnamate + H2O <=> cis-2-Hydroxycinnamate + D-Glucose (R04998, EC 3.2.1.21). Catalysed by beta-glucosidase: AU252_00470, AU252_01675, AU252_10135; beta-glucosidase: AU252_14265, AU252_16845.
  Acetaldehyde <=> Acetate. Acetaldehyde + NADP+ + H2O <=> Acetate + NADPH + H+ (R00711, EC 1.2.1.-). Catalysed by aldehyde dehydrogenase: AU252_12650, AU252_16200.
  Malonyl-CoA <=> Dodecanoyl-[acyl-carrier protein]. Malonyl-CoA + Acetyl-CoA <=> Dodecanoyl-[acyl-carrier protein] (R11671). Catalysed by 3-oxoacyl-[acyl-carrier protein] reductase: AU252_00780, AU252_00955, AU252_21735, AU252_21835, AU252_21845; [acyl-carrier-protein] S-malonyltransferase: AU252_19475.
  L-Aspartate <=> Oxaloacetate. L-Aspartate + 2-Oxoglutarate <=> Oxaloacetate + L-Glutamate (R00355, EC 2.6.1.1). Catalysed by aspartate aminotransferase: AU252_03265, AU252_16745; aspartate aminotransferase: AU252_20480.
  Phosphoenolpyruvate + Glycerone <=> Pyruvate + Glycerone phosphate (R01012, EC 2.7.1.121). Catalysed by phosphoenolpyruvate---glycerone phosphotransferase subunit DhaK: AU252_08765.
  Pyruvate <=> Phosphoenolpyruvate. ATP + Pyruvate + H2O <=> AMP + Phosphoenolpyruvate + Orthophosphate (R00199, EC 2.7.9.2). Catalysed by pyruvate, water dikinase: AU252_15300.
  Pyruvate <=> Phosphoenolpyruvate. ATP + Pyruvate <=> ADP + Phosphoenolpyruvate (R00200, EC 2.7.1.40). Catalysed by pyruvate kinase: AU252_01905.
  Pyruvate <=> Acetyl-CoA. Pyruvate + CoA + NAD+ <=> Acetyl-CoA + CO2 + NADH + H+ (R00209, EC 1.2.1.104). Catalysed by pyruvate dehydrogenase E1 component: AU252_13780, AU252_19485; dihydrolipoyl dehydrogenase: AU252_02335; pyruvate dehydrogenase E2 component (dihydrolipoyllysine-residue acetyltransferase): AU252_02340.
  Oxaloacetate <=> Phosphoenolpyruvate. GTP + Oxaloacetate <=> GDP + Phosphoenolpyruvate + CO2 (R00431, EC 4.1.1.32). Catalysed by phosphoenolpyruvate carboxykinase (GTP): AU252_06795.
  Oxaloacetate <=> Phosphoenolpyruvate. ITP + Oxaloacetate <=> IDP + Phosphoenolpyruvate + CO2 (R00726, EC 4.1.1.32). Catalysed by phosphoenolpyruvate carboxykinase (GTP): AU252_06795.
  Dopamine <=> 3,4-Dihydroxyphenylacetaldehyde. Dopamine + H2O + Oxygen <=> 3,4-Dihydroxyphenylacetaldehyde + Ammonia + Hydrogen peroxide (R04300, EC 1.4.3.21). Catalysed by primary-amine oxidase: tynA (AU252_12820).
  L-Tyrosine <=> 3-(4-Hydroxyphenyl)pyruvate. L-Tyrosine + 2-Oxoglutarate <=> 3-(4-Hydroxyphenyl)pyruvate + L-Glutamate (R00734, EC 2.6.1.1, 2.6.1.9). Catalysed by aspartate aminotransferase: AU252_03265, AU252_16745; histidinol-phosphate aminotransferase: AU252_03045, AU252_05230, AU252_10875; aspartate aminotransferase: AU252_20480.
  Isopentenyl diphosphate + Geranyl diphosphate <=> 2-cis,6-trans-Farnesyl diphosphate. Geranyl diphosphate + Isopentenyl diphosphate <=> 2-cis,6-trans-Farnesyl diphosphate + Diphosphate (R08528, EC 2.5.1.68). Catalysed by short-chain Z-isoprenyl diphosphate synthase: AU252_04260.
  Dimethylallyl diphosphate <=> tRNA containing 6-isopentenyladenosine. Dimethylallyl diphosphate + tRNA adenine <=> Diphosphate + tRNA containing 6-isopentenyladenosine (R01122, EC 2.5.1.75). Catalysed by tRNA dimethylallyltransferase: AU252_03080.
  Dimethylallyl diphosphate <=> 1-Hydroxy-2-methyl-2-butenyl 4-diphosphate. Dimethylallyl diphosphate + 2 Oxidized ferredoxin + H2O <=> 1-Hydroxy-2-methyl-2-butenyl 4-diphosphate + 2 Reduced ferredoxin + 2 H+ (R08210, EC 1.17.7.4). Catalysed by 4-hydroxy-3-methylbut-2-en-1-yl diphosphate reductase: AU252_17605.
  Menaquinone <=> Menaquinol. Menaquinone + H+ + NADH <=> Menaquinol + NAD+ (R02964, EC 1.6.5.2). Catalysed by NAD(P)H dehydrogenase (quinone): AU252_08115, AU252_12250.
  Isochorismate <=> Salicylate. Isochorismate <=> Salicylate + Pyruvate (R06602, EC 4.2.99.21). Catalysed by isochorismate pyruvate lyase: AU252_20730.
  Phylloquinol <=> Phylloquinone. Phylloquinone + NADH + H+ <=> Phylloquinol + NAD+ (R03816, EC 1.6.5.2). Catalysed by NAD(P)H dehydrogenase (quinone): AU252_08115, AU252_12250.
  Diacetyl <=> (S)-Acetoin. Diacetyl + NADH + H+ <=> (S)-Acetoin + NAD+ (R09078, EC 1.1.1.304). Catalysed by meso-butanediol dehydrogenase / (S,S)-butanediol dehydrogenase / diacetyl reductase: AU252_00245.
  L-Valine <=> 3-Methyl-2-oxobutanoic acid. L-Valine + Pyruvate <=> 3-Methyl-2-oxobutanoic acid + L-Alanine (R01215, EC 2.6.1.66). Catalysed by alanine-synthesizing transaminase: AU252_17580.
  2-Oxoglutarate <=> Succinyl-CoA. 2-Oxoglutarate + CoA + NAD+ <=> Succinyl-CoA + CO2 + NADH + H+ (R08549, EC 1.2.1.105). Catalysed by dihydrolipoyl dehydrogenase: AU252_02335; multifunctional 2-oxoglutarate metabolism enzyme: kgd (AU252_18535).
  L-Glutamate <=> 2-Oxoglutarate. 2 L-Glutamate + NADP+ <=> L-Glutamine + 2-Oxoglutarate + NADPH + H+ (R00114, EC 1.4.1.13). Catalysed by glutamate synthase (NADPH) large chain: AU252_01915; glutamate synthase (NADPH) small chain: gltD (AU252_01910).
  L-Glutamate <=> L-Glutamyl 5-phosphate. ATP + L-Glutamate <=> ADP + L-Glutamyl 5-phosphate (R00239, EC 2.7.2.11). Catalysed by glutamate 5-kinase: AU252_20040.
  L-Glutamate <=> N-Acetyl-L-glutamate. Acetyl-CoA + L-Glutamate <=> CoA + N-Acetyl-L-glutamate (R00259, EC 2.3.1.1). Catalysed by amino-acid N-acetyltransferase: AU252_08770; glutamate N-acetyltransferase / amino-acid N-acetyltransferase: AU252_02900; N-acetylglutamate synthase: AU252_20860.
  N-Acetyl-L-glutamate <=> N-Acetyl-L-glutamate 5-phosphate. ATP + N-Acetyl-L-glutamate <=> ADP + N-Acetyl-L-glutamate 5-phosphate (R02649, EC 2.7.2.8). Catalysed by acetylglutamate kinase: AU252_02895.
  Links L-2,4-Diaminobutanoate and 1,3-Diaminopropane. L-2,4-Diaminobutanoate <=> 1,3-Diaminopropane + CO2 (R07650, EC 4.1.1.86). Catalysed by L-2,4-diaminobutyrate decarboxylase: AU252_08395.
  Uroporphyrinogen I <=> Coproporphyrinogen I. Uroporphyrinogen I <=> Coproporphyrinogen I + 4 CO2 (R04972, EC 4.1.1.37). Catalysed by uroporphyrinogen decarboxylase: AU252_17910.
  Coproporphyrinogen III <=> Coproporphyrin III. Coproporphyrinogen III + 3 Oxygen <=> Coproporphyrin III + 3 Hydrogen peroxide (R04178, EC 1.3.3.15). Catalysed by protoporphyrinogen/coproporphyrinogen III oxidase: AU252_17915.
  Heme <=> Heme O. Heme + H2O + trans,trans-Farnesyl diphosphate <=> Heme O + Diphosphate (R07411, EC 2.5.1.141). Catalysed by heme o synthase: AU252_21955.
  Heme O <=> Heme A. Heme O + H2O + 2 Acceptor <=> Heme A + 2 Reduced acceptor (R07412, EC 1.17.99.9). Catalysed by heme a synthase: AU252_21945.
  Heme <=> Biliverdin. Heme + 6 Reduced ferredoxin + 3 Oxygen + 6 H+ <=> Biliverdin + Fe2+ + CO + 6 Oxidized ferredoxin + 3 H2O (R11579, EC 1.14.15.20). Catalysed by heme oxygenase (biliverdin-producing, ferredoxin): AU252_20675.
  3-Phospho-D-glycerate <=> 3-Phospho-D-glyceroyl phosphate. ATP + 3-Phospho-D-glycerate <=> ADP + 3-Phospho-D-glyceroyl phosphate (R01512, EC 2.7.2.3). Catalysed by phosphoglycerate kinase: pgk (AU252_22005).
  3-Phospho-D-glycerate <=> 3-Phosphonooxypyruvate. 3-Phospho-D-glycerate + NAD+ <=> 3-Phosphonooxypyruvate + NADH + H+ (R01513, EC 1.1.1.95). Catalysed by D-3-phosphoglycerate dehydrogenase / 2-oxoglutarate reductase: AU252_16225, AU252_19125.
  L-Serine <=> Pyruvate. L-Serine <=> Pyruvate + Ammonia (R00220, EC 4.3.1.17, 4.3.1.19). Catalysed by L-serine dehydratase: AU252_09395, AU252_15245; threonine dehydratase: AU252_04295, AU252_13625.
  L-Serine <=> O-Phospho-L-serine. O-Phospho-L-serine + H2O <=> L-Serine + Orthophosphate (R00582, EC 3.1.3.3). Catalysed by phosphoserine phosphatase: AU252_21825.
  O-Phospho-L-serine <=> 3-Phosphonooxypyruvate. O-Phospho-L-serine + 2-Oxoglutarate <=> 3-Phosphonooxypyruvate + L-Glutamate (R04173, EC 2.6.1.52). Catalysed by phosphoserine aminotransferase: AU252_06200.
  L-Serine <=> L-Cysteine. L-Serine + Hydrogen sulfide <=> L-Cysteine + H2O (R00891, EC 4.2.1.22). Catalysed by cystathionine beta-synthase: AU252_16400.
  L-Serine <=> L-Cystathionine. L-Serine + L-Homocysteine <=> L-Cystathionine + H2O (R01290, EC 4.2.1.22). Catalysed by cystathionine beta-synthase: AU252_16400.
  2-(2'-Methylthio)ethylmalic acid <=> 3-(2'-Methylthio)ethylmalic acid (R08620, EC 4.2.1.170). Catalysed by 3-isopropylmalate/(R)-2-methylmalate dehydratase large subunit: AU252_19225.
  2-Oxo-5-methylthiopentanoic acid <=> Homomethionine. 2-Oxo-5-methylthiopentanoic acid + L-Amino acid <=> Homomethionine + 2-Oxo acid (R08622, EC 2.6.1.-). Catalysed by branched-chain amino acid aminotransferase: AU252_19160.
  L-Homocysteine <=> L-Methionine. 5-Methyltetrahydropteroyltri-L-glutamate + L-Homocysteine <=> Tetrahydropteroyltri-L-glutamate + L-Methionine (R04405, EC 2.1.1.14). Catalysed by 5-methyltetrahydropteroyltriglutamate--homocysteine methyltransferase: AU252_20200.
  L-Homocysteine <=> L-Methionine. S-Methyl-L-methionine + L-Homocysteine <=> 2 L-Methionine (R11063, EC 2.1.1.10). Catalysed by homocysteine S-methyltransferase: AU252_04770.
  D-Glycerate <=> 2-Phospho-D-glycerate. D-Glycerate + ATP <=> 2-Phospho-D-glycerate + ADP (R08572, EC 2.7.1.165). Catalysed by glycerate 2-kinase: AU252_09115, AU252_13565.
  2-Phospho-D-glycerate <=> Phosphoenolpyruvate. 2-Phospho-D-glycerate <=> Phosphoenolpyruvate + H2O (R00658, EC 4.2.1.11). Catalysed by enolase 1/2/3: eno (AU252_04385).
  2-Phospho-D-glycerate <=> 3-Phospho-D-glycerate (R01518, EC 5.4.2.11). Catalysed by 2,3-bisphosphoglycerate-dependent phosphoglycerate mutase: AU252_06600.
  Ammonia <=> L-Glutamine. L-Glutamine + H2O <=> L-Glutamate + Ammonia (R00256, EC 3.5.1.2, 6.3.5.5). Catalysed by glutaminase: AU252_12440; carbamoyl-phosphate synthase large subunit: carB; carbamoyl-phosphate synthase small subunit: AU252_21015; phosphoribosylformylglycinamidine synthase subunit PurQ / glutaminase: AU252_07470.
  L-Proline <=> (S)-1-Pyrroline-5-carboxylate. L-Proline + NAD+ <=> (S)-1-Pyrroline-5-carboxylate + NADH + H+ (R01248, EC 1.5.1.2). Catalysed by pyrroline-5-carboxylate reductase: AU252_14565.
  L-Proline <=> (S)-1-Pyrroline-5-carboxylate. L-Proline + NADP+ <=> (S)-1-Pyrroline-5-carboxylate + NADPH + H+ (R01251, EC 1.5.1.2). Catalysed by pyrroline-5-carboxylate reductase: AU252_14565.
  L-Proline <=> (S)-1-Pyrroline-5-carboxylate. L-Proline + Quinone <=> (S)-1-Pyrroline-5-carboxylate + Hydroquinone (R01253, EC 1.5.5.2). Catalysed by RHH-type transcriptional regulator, proline utilization regulon repressor / proline dehydrogenase / delta 1-pyrroline-5-carboxylate dehydrogenase: AU252_11615.
  ATP + Glycerol <=> ADP + sn-Glycerol 3-phosphate (R00847, EC 2.7.1.30). Catalysed by glycerol kinase: glpK (AU252_21090).
  Links sn-Glycerol 3-phosphate and Glycerol. sn-Glycerol 3-phosphate + H2O <=> Glycerol + Orthophosphate (R00841, EC 3.1.3.21). Catalysed by glycerol-1-phosphatase: AU252_02810, AU252_12950.
  Links D-Glyceraldehyde and D-Glycerate. D-Glyceraldehyde + NAD+ + H2O <=> D-Glycerate + NADH + H+ (R01752, EC 1.2.1.3). Catalysed by aldehyde dehydrogenase (NAD+): AU252_01465, AU252_01555, AU252_12555.
  Phosphatidate <=> CDP-diacylglycerol. CTP + Phosphatidate <=> Diphosphate + CDP-diacylglycerol (R01799, EC 2.7.7.41). Catalysed by phosphatidate cytidylyltransferase: AU252_03500.
  Phosphatidate <=> 1-Acyl-sn-glycerol 3-phosphate. Phosphatidate + CoA <=> 1-Acyl-sn-glycerol 3-phosphate + Acyl-CoA (R02241, EC 2.3.1.51). Catalysed by 1-acyl-sn-glycerol-3-phosphate acyltransferase: AU252_02600, AU252_02685, AU252_22040.
  1,2-Diacyl-sn-glycerol <=> Phosphatidate. ATP + 1,2-Diacyl-sn-glycerol <=> ADP + Phosphatidate (R02240, EC 2.7.1.107). Catalysed by diacylglycerol kinase (ATP): AU252_05285, AU252_09020, AU252_10800.
  ADP <=> ATP. ATP + NDP <=> ADP + Nucleoside triphosphate (R00331, EC 2.7.4.6). Catalysed by nucleoside-diphosphate kinase: AU252_20005.
  L-Glutamate 5-semialdehyde <=> L-Glutamyl 5-phosphate. L-Glutamate 5-semialdehyde + Orthophosphate + NADP+ <=> L-Glutamyl 5-phosphate + NADPH + H+ (R03313, EC 1.2.1.41). Catalysed by glutamate-5-semialdehyde dehydrogenase: AU252_20045.
  N-Acetyl-L-glutamate 5-semialdehyde <=> N-Acetyl-L-glutamate 5-phosphate. N-Acetyl-L-glutamate 5-semialdehyde + Orthophosphate + NADP+ <=> N-Acetyl-L-glutamate 5-phosphate + NADPH + H+ (R03443, EC 1.2.1.38). Catalysed by N-acetyl-gamma-glutamyl-phosphate reductase: AU252_02905.
  N-Methylputrescine <=> 1-Methylpyrrolinium. N-Methylputrescine + Oxygen + H+ <=> 1-Methylpyrrolinium + Hydrogen peroxide + Ammonia (R04027, EC 1.4.3.21). Catalysed by primary-amine oxidase: tynA.
  sn-Glycerol 3-phosphate <=> Glycerone phosphate. sn-Glycerol 3-phosphate + NAD+ <=> Glycerone phosphate + NADH + H+ (R00842, EC 1.1.1.94). Catalysed by glycerol-3-phosphate dehydrogenase (NAD(P)+): AU252_19245.
  sn-Glycerol 3-phosphate <=> Glycerone phosphate. sn-Glycerol 3-phosphate + NADP+ <=> Glycerone phosphate + NADPH + H+ (R00844, EC 1.1.1.94). Catalysed by glycerol-3-phosphate dehydrogenase (NAD(P)+): AU252_19245.
  sn-Glycerol 3-phosphate <=> Glycerone phosphate. sn-Glycerol 3-phosphate + FAD <=> Glycerone phosphate + FADH2 (R00848, EC 1.1.5.3). Catalysed by glycerol-3-phosphate dehydrogenase: AU252_17445, AU252_21080.
  D-Ribulose 5-phosphate <=> D-Xylulose 5-phosphate (R01529, EC 5.1.3.1). Catalysed by ribulose-phosphate 3-epimerase: AU252_02005, AU252_12920.
  2-Polyprenyl-6-methoxy-1,4-benzoquinone <=> 2-Polyprenyl-3-methyl-6-methoxy-1,4-benzoquinone. 2-Polyprenyl-6-methoxy-1,4-benzoquinone + S-Adenosyl-L-methionine <=> 2-Polyprenyl-3-methyl-6-methoxy-1,4-benzoquinone + S-Adenosyl-L-homocysteine (R08774). Catalysed by demethylmenaquinone methyltransferase / 2-methoxy-6-polyprenyl-1,4-benzoquinol methylase: AU252_15985.

Name of this pathway: Biosynthesis of secondary metabolites - Pseudarthrobacter sulfonivorans
KEGG pathway psul01110
